Reactions with no subsystem in Acidaminococcus intestini
Subsystem of Acidaminococcus sp. D21 (cgj-tang/MAMBO_MCMC_run), a genome-scale metabolic model of Acidaminococcus intestini. It holds 11 reactions and 13 genes.

1. O-Acetyl-L-homoserine acetate-lyase (AHSERL3), EC 2.5.1.49
   O-Acetyl-L-homoserine + Reduced thioredoxin + thiosulfate(2-) ⇌ acetate + H+ + L-homocysteine + Sulfite + Oxidized thioredoxin  (cytosol)
   Genes: 563191.3.peg.880 [g50]

2. 4-carboxymuconolactone decarboxylase (CMLDC), EC 4.1.1.44
   2-Carboxy-2,5-dihydro-5-oxofuran-2-acetate + H+ → 5-Oxo-4,5-dihydrofuran-2-acetate + CO2  (cytosol)
   Genes: 0000000.0.peg.555 [g117]

3. 2-oxoglutarate synthase (rev) (OOR2r), EC 1.2.7.3
   CO2 + Reduced ferredoxin + Succinyl-CoA ⇌ 2-Oxoglutarate + CoA + Oxidized ferredoxin + H+  (cytosol)
   Genes: (563191.3.peg.1195 [g332] and 563191.3.peg.1196 [g333] and 563191.3.peg.1197 [g334]) or (563191.3.peg.768 [g335] and 563191.3.peg.769 [g336] and 563191.3.peg.770 [g337] and 563191.3.peg.771 [g338])

4. RE3351C
   5-Hydroxyisourate + H2O ⇌ (R)-Allantoin + CO2  (cytosol)

5. Stearoyl-glycerol-3-phosphate O-acyltransferase (SGAT)
   Glycerol 3-phosphate + Stearoyl-CoA (n-C18:0CoA) → 1-octadecanoyl-sn-glycerol 3-phosphate + CoA  (cytosol)
   Genes: 0000000.0.peg.1368 [g190]

6. thymidine kinase GTPThymidine (TMDK2), EC 2.7.1.21
   GTP + Thymidine → dTMP + GDP + H+  (cytosol)

7. ATP:(R)-glycerate 3-phosphotransferase Glycine, serine and threonine metabolism EC:2.7.1.31 (r0339)
   ATP + D-glycerate → 3-Phospho-D-glycerate + ADP + H+  (cytosol)
   Genes: 0000000.0.peg.669 [g577]

8. Isocitrate:NADP+ oxidoreductase (decarboxylating) Citrate cycle (TCA cycle) EC:1.1.1.42 (r0422)
   Isocitrate + NADP+ ⇌ oxalatosuccinate(3-) + H+ + NADPH  (cytosol)
   Genes: 0000000.0.peg.446 [g575]

9. Oxalosuccinate:NADP+ oxidoreductase (decarboxylating) Citrate cycle (TCA cycle) EC:1.1.1.42 (r0082)
   oxalatosuccinate(3-) + H+ → 2-Oxoglutarate + CO2  (cytosol)
   Genes: 0000000.0.peg.446 [g575]

10. Formamidopyrimidine nucleoside triphosphate 7,8-8,9-dihydrolase Folate biosynthesis EC:3.5.4.16 (r0775)
   Formamidopyrimidine nucleoside triphosphate + H2O → 2,5-Diaminopyrimidine nucleoside triphosphate + Formate + H+  (cytosol)
   Genes: 0000000.0.peg.2063 [g231]

11. biomass0 (biomass473)
   0.0078094 acyl carrier protein + 0.092476 Peptidoglycan polymer (n subunits) + 0.50006 L-alanine + 0.0078094 S-Adenosyl-L-methionine + 0.28827 L-argininium(1+) + 0.23468 L-asparagine + 0.23468 L-aspartate(1-) + 40.1701 ATP + 0.0078094 calcium(2+) + 0.0078094 Chloride + 0.0078094 CoA + 0.0078094 Co2+ + 0.12988 CTP + 0.0078094 Cu2+ + 0.08898 L-cysteine + 0.011747 dATP + 0.011747 dCTP + 0.011747 dGTP + DNA replication + 0.011747 dTTP + 0.0078094 FAD + 0.0078094 Fe2+ + 0.0078094 Fe3+ + 0.25601 L-glutamine + 0.25601 L-glutamate(1-) + 0.5958 Glycine + 0.2091 GTP + 34.7965 H2O + 0.092623 L-histidine + 0.28255 L-isoleucine + 0.0078094 potassium + 0.43866 L-leucine + 0.33355 L-lysinium(1+) + 0.14934 L-methionine + 0.0078094 magnesium + 0.0078094 Mn2+ + 0.0078094 NAD+ + 0.0078094 NADP+ + 0.18056 L-phenylalanine + 0.21543 L-proline + Protein biosynthesis + 0.0078094 Pyridoxal 5'-phosphate + 0.0078094 Riboflavin + RNA transcription + 0.2097 L-serine + 0.0078094 sulfate + 0.24665 L-threonine + 0.055157 L-tryptophan + 0.13425 L-tyrosine + 0.092476 Undecaprenyl diphosphate + 0.14027 UTP + 0.4116 L-valine + 0.0078094 Zinc → 0.092476 Peptidoglycan polymer (n-1 subunits) + 40 ADP + 0.0078094 apoprotein + Produced biomass + 40 H+ + 39.9922 phosphate + 0.6024 Diphosphate  (cytosol)

Genes: 563191.3.peg.880, 0000000.0.peg.555, 563191.3.peg.1195, 563191.3.peg.1196, 563191.3.peg.1197, 563191.3.peg.768, 563191.3.peg.769, 563191.3.peg.770, 563191.3.peg.771, 0000000.0.peg.1368, 0000000.0.peg.446, 0000000.0.peg.669, 0000000.0.peg.2063